# De Novo Triacylglycerol Biosynthesis TG(a-21:0/i-13:0/i-20:0) (SMP0103295, PW104335)

Organism: Mus musculus
Category: Metabolic

## Summary
A triglyceride (TG, triacylglycerol, TAG, or triacylglyceride) is an ester derived from glycerol and three fatty acids. Triglycerides are the main constituents of body fat in humans and other animals, as well as vegetable fat. They are also present in the blood to enable the bidirectional transference of adipose fat and blood glucose from the liver, and are a major component of human skin oils (Wikipedia). De novo biosynthesis of triglycerides is also known as the phosphatidic acid pathway, and it is mainly associated with the liver and adipose tissue. All membrane-localized enzymes are coloured dark green in the image. First, dihydroxyacetone phosphate (or glycerone phosphate) from glycolysis is used by the cytosolic enzyme glycerol-3-phosphate dehydrogenase [NAD(+)] to synthesize sn-glycerol 3-phosphate. Second, the mitochondrial outer membrane enzyme glycerol-3-phosphate acyltransferase esterifies an acyl-group to the sn-1 position of sn-glycerol 3-phosphate to form 1-acyl-sn-glycerol 3-phosphate (lysophosphatidic acid or LPA). The next three steps are localized to the endoplasmic reticulum membrane. The enzyme 1-acyl-sn-glycerol-3-phosphate acyltransferase converts LPA into phosphatidic acid (1,2-diacyl-sn-glycerol 3-phosphate) by esterifying an acyl-group to the sn-2 position of the glycerol backbone. Next, magnesium-dependent phosphatidate phosphatase catalyzes the conversion of phosphatidic acid into diacylglycerol. Last, the enzyme diacylglycerol O-acyltransferase synthesizes triacylglycerol from diacylglycerol and a fatty acyl-CoA.

## Proteins
Diacylglycerol O-acyltransferase 1 (Dgat1, Q9Z2A7); Glycerol-3-phosphate acyltransferase 1, mitochondrial (Gpam, Q61586); Phosphatidate phosphatase LPIN1 (Lpin1, Q91ZP3); 1-acyl-sn-glycerol-3-phosphate acyltransferase beta (Agpat2, Q8K3K7); Glycerol-3-phosphate dehydrogenase [NAD(+)], cytoplasmic (Gpd1, P13707)

## Metabolites
Anteisoheneicosanoyl-CoA; Coenzyme A; DG(a-21:0/i-13:0/0:0); Dihydroxyacetone phosphate; Glycerol 3-phosphate; Hydrogen Ion; Isoeicosanoyl-CoA; Isotridecanoyl-CoA; LPA(a-21:0/0:0); NAD; NADH; PA(a-21:0/i-13:0); Phosphate; TG(a-21:0/i-13:0/i-20:0); Water

## Reactions and transport
1. NADH + Dihydroxyacetone phosphate + Hydrogen Ion => NAD + Glycerol 3-phosphate; catalysed by Glycerol-3-phosphate dehydrogenase [NAD(+)], cytoplasmic (Gpd1)
2. Anteisoheneicosanoyl-CoA + Glycerol 3-phosphate => Coenzyme A + LPA(a-21:0/0:0); catalysed by Glycerol-3-phosphate acyltransferase 1, mitochondrial (Gpam)
3. Transport: LPA(a-21:0/0:0) [Mitochondrial Outer Membrane] => LPA(a-21:0/0:0) [Endoplasmic Reticulum Membrane]
4. Isotridecanoyl-CoA + LPA(a-21:0/0:0) => Coenzyme A + PA(a-21:0/i-13:0); catalysed by 1-acyl-sn-glycerol-3-phosphate acyltransferase beta (Agpat2)
5. Water + PA(a-21:0/i-13:0) => DG(a-21:0/i-13:0/0:0) + Phosphate; catalysed by Phosphatidate phosphatase LPIN1 (Lpin1)
6. DG(a-21:0/i-13:0/0:0) + Isoeicosanoyl-CoA => Coenzyme A + TG(a-21:0/i-13:0/i-20:0); catalysed by Diacylglycerol O-acyltransferase 1 (Dgat1)

## Linked pathways
Glycolysis via Dihydroxyacetone phosphate